A KEGG organism pathway
Organism: Bacillus thuringiensis Bt407 (Prokaryotes > Bacteria > Bacilli > Bacillus)
Genes are placed on KEGG's reference pathway by orthology. The organism may not use every step.

Reaction sequence 1:
(1) Acetyl-CoA <=> Acetyl phosphate. Acetyl-CoA + Orthophosphate <=> CoA + Acetyl phosphate (R00230, EC 2.3.1.8). Catalysed by phosphate acetyltransferase: pta (BTB_c55870).
(2) Acetyl phosphate <=> Acetate. ATP + Acetate <=> ADP + Acetyl phosphate (R00315, EC 2.7.2.1). Catalysed by acetate kinase: ackA (BTB_c47900).

Reaction sequence 2 (genes listed for only part of it):
(1) Acetyl-CoA => Pyruvate. 2 Reduced ferredoxin + Acetyl-CoA + CO2 + 2 H+ <=> 2 Oxidized ferredoxin + Pyruvate + CoA (R01196, EC 1.2.7.11). Catalysed by 2-oxoglutarate/2-oxoacid ferredoxin oxidoreductase subunit alpha: korA (BTB_c38470); 2-oxoglutarate/2-oxoacid ferredoxin oxidoreductase subunit beta: korB (BTB_c38460).
(2) Pyruvate => Phosphoenolpyruvate. Reaction R00199 or R00206. No gene is listed for this step.
(3) Phosphoenolpyruvate => Oxaloacetate. Reaction R00345. No gene is listed for this step.
* Alternative to steps 2-3: Pyruvate => Oxaloacetate. ATP + Pyruvate + HCO3- <=> ADP + Orthophosphate + Oxaloacetate (R00344, EC 6.4.1.1). Catalysed by pyruvate carboxylase: pyc (BTB_c40800).
(4) Oxaloacetate => (S)-Malate. (S)-Malate + NAD+ <=> Oxaloacetate + NADH + H+ (R00342, EC 1.1.1.37). Catalysed by malate dehydrogenase: mdh (BTB_c47440).
(5) (S)-Malate <=> Fumarate. (S)-Malate <=> Fumarate + H2O (R01082, EC 4.2.1.2). Catalysed by fumarate hydratase, class I: fumA (BTB_c04830); fumarate hydratase, class II: fumC (BTB_c17600).
(6) Fumarate <=> Succinate. Quinone + Succinate <=> Hydroquinone + Fumarate (R02164, EC 1.3.5.1). Catalysed by succinate dehydrogenase flavoprotein subunit: sdhA (BTB_c46650); succinate dehydrogenase iron-sulfur subunit: sdhB (BTB_c46640); succinate dehydrogenase cytochrome b subunit: sdhC (BTB_c46660).
(7) Succinate => Succinyl-CoA. ATP + Succinate + CoA <=> ADP + Orthophosphate + Succinyl-CoA (R00405, EC 6.2.1.5). Catalysed by succinyl-CoA synthetase alpha subunit: sucD (BTB_c39610); succinyl-CoA synthetase beta subunit: sucC (BTB_c39620).
(8) Succinyl-CoA => 2-Oxoglutarate. 2 Reduced ferredoxin + Succinyl-CoA + CO2 + 2 H+ <=> 2 Oxidized ferredoxin + 2-Oxoglutarate + CoA (R01197, EC 1.2.7.11, 1.2.7.3). Catalysed by 2-oxoglutarate/2-oxoacid ferredoxin oxidoreductase subunit alpha: korA; 2-oxoglutarate/2-oxoacid ferredoxin oxidoreductase subunit beta: korB.
(9) 2-Oxoglutarate => Isocitrate. Isocitrate + NADP+ <=> 2-Oxoglutarate + CO2 + NADPH + H+ (R00267, EC 1.1.1.42). Catalysed by isocitrate dehydrogenase: icd (BTB_c47450).
(10) Isocitrate => cis-Aconitate. Isocitrate <=> cis-Aconitate + H2O (R01900, EC 4.2.1.3). Catalysed by aconitate hydratase A / 2-methylisocitrate dehydratase: citB (BTB_c36950).
(11) cis-Aconitate => Citrate. Citrate <=> cis-Aconitate + H2O (R01325, EC 4.2.1.3). Catalysed by aconitate hydratase A / 2-methylisocitrate dehydratase: citB.
(12) Citrate => (3S)-Citryl-CoA. Reaction R01322. No gene is listed for this step.
(13) (3S)-Citryl-CoA => Oxaloacetate + Acetyl-CoA. Reaction R00354. No gene is listed for this step.

Further reactions:
* Acetyl-CoA => Malonyl-CoA. ATP + Acetyl-CoA + HCO3- <=> ADP + Orthophosphate + Malonyl-CoA (R00742, EC 6.4.1.2). Catalysed by acetyl-CoA carboxylase, biotin carboxylase subunit: accC2 (BTB_c25870), accC1 (BTB_c43250); acetyl-CoA carboxylase carboxyl transferase subunit alpha: accA1 (BTB_c31110), accA2 (BTB_c47520); acetyl-CoA carboxylase carboxyl transferase subunit beta: accD (BTB_c47530); acetyl-CoA carboxylase biotin carboxyl carrier protein: BTB_c25880, accB (BTB_c43260).
* (S)-Methylmalonyl-CoA => (R)-Methylmalonyl-CoA. (R)-Methylmalonyl-CoA <=> (S)-Methylmalonyl-CoA (R02765, EC 5.1.99.1). Catalysed by methylmalonyl-CoA/ethylmalonyl-CoA epimerase: BTB_c18910.
* Acetoacetyl-CoA => Acetyl-CoA. 2 Acetyl-CoA <=> CoA + Acetoacetyl-CoA (R00238, EC 2.3.1.9). Catalysed by acetyl-CoA C-acetyltransferase: yhfS (BTB_c37060), thlA (BTB_c41580), mmgA (BTB_c55460).
* Formate + Tetrahydrofolate => 10-Formyltetrahydrofolate. Tetrahydrofolate + Formate + ATP <=> ADP + Orthophosphate + 10-Formyltetrahydrofolate (R00943, EC 6.3.4.3). Catalysed by formate--tetrahydrofolate ligase: fhs (BTB_c21650).
* 10-Formyltetrahydrofolate => 5,10-Methenyltetrahydrofolate. 5,10-Methenyltetrahydrofolate + H2O <=> 10-Formyltetrahydrofolate + H+ (R01655, EC 3.5.4.9). Catalysed by methylenetetrahydrofolate dehydrogenase (NADP+) / methenyltetrahydrofolate cyclohydrolase: folD (BTB_c43220).
* 5,10-Methenyltetrahydrofolate => 5,10-Methylenetetrahydrofolate. 5,10-Methylenetetrahydrofolate + NADP+ <=> 5,10-Methenyltetrahydrofolate + NADPH (R01220, EC 1.5.1.5). Catalysed by methylenetetrahydrofolate dehydrogenase (NADP+) / methenyltetrahydrofolate cyclohydrolase: folD.
* Acetate => Acetyl-CoA. ATP + Acetate + CoA <=> AMP + Diphosphate + Acetyl-CoA (R00235, EC 6.2.1.1). Catalysed by acetyl-CoA synthetase: acsA1 (BTB_c25920), BTB_c47980, acsA2 (BTB_c48160).

Name of this pathway: Carbon fixation pathways in prokaryotes - Bacillus thuringiensis Bt407
KEGG pathway btg00720
Class: Metabolism > Energy metabolism

Modules complete in this genome:
* Phosphate acetyltransferase-acetate kinase pathway, acetyl-CoA => acetate (M00579)
